Lactobacillus siliginis strain DSM 22696 (Tjmoutinho/Lactobacillus): Retinol metabolism
Organism: Furfurilactobacillus siliginis
4 reactions and 4 genes.
The model file names no subsystems; reactions are grouped by the subsystem or pathway that their identifiers have in BiGG, VMH, KEGG or MetaCyc, so a group may be only a fragment of its pathway.

- Palmitoyl-CoA + Retinol <-> CoA + Retinol palmitate in the cytosol. Palmitoyl-CoA:retinol O-acyltransferase (EC 2.3.1.76), encoded by 348151_._3_._peg_._1211.
- Retinol + Acyl-CoA <-> CoA + H+ + Retinyl ester in the cytosol. Acyl-CoA:retinol O-acyltransferase (EC 2.3.1.76), encoded by 348151_._3_._peg_._1211.
- NAD + Retinol <-> NADH + H+ + Retinal in the cytosol. Retinol:NAD+ oxidoreductase (EC 1.1.1.1, 1.1.1.105), encoded by 348151_._3_._peg_._1269 or 348151_._3_._peg_._1502 or 348151_._3_._peg_._680.
- Palmitoyl-CoA + 11-cis-Retinol <-> CoA + 11-cis-Retinyl palmitate in the cytosol. Palmitoyl-CoA:retinol O-acyltransferase (EC 2.3.1.76), encoded by 348151_._3_._peg_._1211.

Genes: 348151_._3_._peg_._1211, 348151_._3_._peg_._1269, 348151_._3_._peg_._1502, 348151_._3_._peg_._680